Pathway: Metabolic pathways - Paramagnetospirillum magneticum (part 6 of 7)
KEGG pathway mag01100
Organism: Paramagnetospirillum magneticum (Prokaryotes > Bacteria > Alphaproteobacteria > Paramagnetospirillum)
Projected from a reference pathway through KEGG orthologs, so not all of it need apply to this organism.

Further reactions
* Acetyl adenylate <=> Acetyl-CoA. Acetyl adenylate + CoA <=> AMP + Acetyl-CoA (R00236, EC 6.2.1.1). Catalysed by acetyl-CoA synthetase: amb1422, amb3815, amb4177.
* Acetaldehyde <=> Acetate. Acetaldehyde + NAD+ + H2O <=> Acetate + NADH + H+ (R00710, EC 1.2.1.3). Catalysed by aldehyde dehydrogenase (NAD+): amb2593, amb3595.
* alpha-D-Ribose 1,2-cyclic phosphate 5-phosphate <=> D-Ribose 1,5-bisphosphate. alpha-D-Ribose 1,2-cyclic phosphate 5-phosphate + H2O <=> D-Ribose 1,5-bisphosphate (R10205, EC 3.1.4.55). Catalysed by phosphoribosyl 1,2-cyclic phosphate phosphodiesterase: amb2446.
* Pyruvate <=> (R)-Lactate. (R)-Lactate + 2 Ferricytochrome c <=> Pyruvate + 2 Ferrocytochrome c + 2 H+ (R00197, EC 1.1.2.4). Catalysed by D-lactate dehydrogenase (cytochrome): amb2985.
* Pyruvate <=> (R)-Lactate. (R)-Lactate + Acceptor <=> Pyruvate + Reduced acceptor (R00297, EC 1.1.99.6). Catalysed by D-lactate dehydrogenase: amb4132.
* Pyruvate <=> L-Cysteine. L-Cysteine + H2O <=> Hydrogen sulfide + Pyruvate + Ammonia (R00782, EC 4.4.1.13). Catalysed by cysteine-S-conjugate beta-lyase: amb1294.
* L-Cystine <=> Thiocysteine. L-Cystine + H2O <=> Pyruvate + Ammonia + Thiocysteine (R02408, EC 4.4.1.13). Catalysed by cysteine-S-conjugate beta-lyase: amb1294.
* L-Cysteate <=> 3-Sulfopyruvate. L-Cysteate + 2-Oxoglutarate <=> 3-Sulfopyruvate + L-Glutamate (R02433, EC 2.6.1.1). Catalysed by aspartate aminotransferase: amb0555.
* D-Alanine <=> D-Alanyl-D-alanine. ATP + 2 D-Alanine <=> ADP + Orthophosphate + D-Alanyl-D-alanine (R01150, EC 6.3.2.4). Catalysed by D-alanine-D-alanine ligase: amb3851.
* Pyruvate <=> Mercaptopyruvate. Mercaptopyruvate + Thioredoxin <=> Hydrogen sulfide + Pyruvate + Thioredoxin disulfide (R03105, EC 2.8.1.2). Catalysed by thiosulfate/3-mercaptopyruvate sulfurtransferase: amb1299.
* 3-Sulfinylpyruvate <=> 3-Sulfino-L-alanine. 3-Sulfino-L-alanine + 2-Oxoglutarate <=> 3-Sulfinylpyruvate + L-Glutamate (R02619, EC 2.6.1.1). Catalysed by aspartate aminotransferase: amb0555.
* L-Cysteine + [Enzyme]-cysteine <=> [Enzyme]-S-sulfanylcysteine. [Enzyme]-cysteine + L-Cysteine <=> [Enzyme]-S-sulfanylcysteine + L-Alanine (R07460, EC 2.8.1.7). Catalysed by cysteine desulfurase: amb3028, amb3029.
* Mercaptopyruvate <=> L-Cysteine. L-Cysteine + 2-Oxoglutarate <=> Mercaptopyruvate + Glutamate (R00896, EC 2.6.1.1). Catalysed by aspartate aminotransferase: amb0555.
* Phosphoenolpyruvate <=> Pyruvate. Nucleoside triphosphate + Pyruvate <=> NDP + Phosphoenolpyruvate (R02320, EC 2.7.1.40). Catalysed by pyruvate kinase: amb1555, amb3174.
* Oxaloacetate <=> L-Aspartate. L-Aspartate + H2O + Oxygen <=> Oxaloacetate + Ammonia + Hydrogen peroxide (R00357, EC 1.4.3.16). Catalysed by L-aspartate oxidase: amb3884.
* Glyoxylate <=> Glycolate. Glycolate + NAD+ <=> Glyoxylate + NADH + H+ (R00717, EC 1.1.1.26). Catalysed by glyoxylate reductase: amb0195.
* 2-Oxoglutarate <=> Succinyl-CoA. 2-Oxoglutarate + CoA + NAD+ <=> Succinyl-CoA + CO2 + NADH + H+ (R08549, EC 1.2.1.105). Catalysed by 2-oxoglutarate dehydrogenase E1 component: amb3961; dihydrolipoyl dehydrogenase: amb2321, amb3963; 2-oxoglutarate dehydrogenase E2 component (dihydrolipoamide succinyltransferase): amb3962.
* D-Glutamate <=> D-Glutamine. D-Glutamine + H2O <=> D-Glutamate + Ammonia (R01579, EC 3.5.1.2). Catalysed by phosphoribosylformylglycinamidine synthase subunit PurQ / glutaminase: amb2114.
* Succinate semialdehyde <=> 2,4-Dihydroxyhept-2-enedioate. Succinate semialdehyde + Pyruvate <=> 2,4-Dihydroxyhept-2-enedioate (R01647, EC 4.1.2.52). Catalysed by 4-hydroxy-2-oxoheptanedioate aldolase: amb0801.
* 2-Methylpropanoyl-CoA <=> 2-Methylprop-2-enoyl-CoA. 2-Methylpropanoyl-CoA + Acceptor <=> 2-Methylprop-2-enoyl-CoA + Reduced acceptor (R02661, EC 1.3.8.1). Catalysed by butyryl-CoA dehydrogenase: amb3599.
* 2-Methylprop-2-enoyl-CoA <=> (S)-3-Hydroxyisobutyryl-CoA. 2-Methylprop-2-enoyl-CoA + H2O <=> (S)-3-Hydroxyisobutyryl-CoA (R04224, EC 4.2.1.17). Catalysed by enoyl-CoA hydratase: amb0634, amb2597.
* (S)-3-Hydroxyisobutyrate <=> (S)-Methylmalonate semialdehyde. (S)-3-Hydroxyisobutyrate + NAD+ <=> (S)-Methylmalonate semialdehyde + NADH + H+ (R05066, EC 1.1.1.31). Catalysed by 3-hydroxyisobutyrate dehydrogenase: amb3587.
* (S)-Methylmalonate semialdehyde <=> Methylmalonate. (S)-Methylmalonate semialdehyde + NAD+ + H2O <=> Methylmalonate + NADH + H+ (R03869, EC 1.2.1.3). Catalysed by aldehyde dehydrogenase (NAD+): amb2593, amb3595.
* D-Phenylalanine <=> Phenylpyruvate. D-Phenylalanine + H2O + Quinone <=> Phenylpyruvate + Ammonia + Hydroquinone (R01374, EC 1.4.5.1). Catalysed by D-amino-acid dehydrogenase: amb2799.
* 2-Phenylacetamide <=> Phenylacetic acid. 2-Phenylacetamide + H2O <=> Phenylacetic acid + Ammonia (R02540, EC 3.5.1.4). Catalysed by amidase: amb1668.
* 3-Fumarylpyruvate <=> Fumarate + Pyruvate. 3-Fumarylpyruvate + H2O <=> Fumarate + Pyruvate (R01085, EC 3.7.1.20). Catalysed by fumarylpyruvate hydrolase: amb2875.
* L-Phenylalanine <=> Phenethylamine. L-Phenylalanine <=> Phenethylamine + CO2 (R00699, EC 4.1.1.28). Catalysed by aromatic-L-amino-acid/L-tryptophan decarboxylase: amb2852.
* Mandelonitrile <=> Prunasin. Prunasin + H2O <=> Mandelonitrile + D-Glucose (R02558, EC 3.2.1.21). Catalysed by beta-glucosidase: amb0219, amb2230.
* Prunasin <=> Amygdalin. Prunasin + D-Glucose <=> Amygdalin + H2O (R02985, EC 3.2.1.21). Catalysed by beta-glucosidase: amb0219, amb2230.
* Quercetin <=> Isoquercitrin. Isoquercitrin + H2O <=> Quercetin + beta-D-Glucose (R13065, EC 3.2.1.21). Catalysed by beta-glucosidase: amb0219, amb2230.
* Ferulate <=> Feruloyl-CoA. Ferulate + CoA + ATP <=> Feruloyl-CoA + Products of ATP breakdown (R05744, EC 6.2.1.34). Catalysed by trans-feruloyl-CoA synthase: amb2025.
* Itaconate <=> Itaconyl-CoA. ATP + Itaconate + CoA <=> ADP + Orthophosphate + Itaconyl-CoA (R02404, EC 6.2.1.5). Catalysed by succinyl-CoA synthetase alpha subunit: amb3959; succinyl-CoA synthetase beta subunit: amb3958.
* D-Fructose 6-phosphate <=> D-Fructose 1,6-bisphosphate. Diphosphate + D-Fructose 6-phosphate <=> Orthophosphate + D-Fructose 1,6-bisphosphate (R00764, EC 2.7.1.90). Catalysed by ATP-dependent phosphofructokinase / diphosphate-dependent phosphofructokinase: amb2301, amb4075.
* GTP <=> GMP. GTP + H2O <=> GMP + Diphosphate (R00426, EC 3.6.1.9). Catalysed by nucleoside triphosphate diphosphatase: amb2392.
* GTP <=> Guanosine 3'-diphosphate 5'-triphosphate. ATP + GTP <=> AMP + Guanosine 3'-diphosphate 5'-triphosphate (R00429, EC 2.7.6.5). Catalysed by GTP diphosphokinase / guanosine-3',5'-bis(diphosphate) 3'-diphosphatase: amb1697, amb2253.
* Guanosine 3'-diphosphate 5'-triphosphate <=> Guanosine 3',5'-bis(diphosphate). Guanosine 3'-diphosphate 5'-triphosphate + H2O <=> Guanosine 3',5'-bis(diphosphate) + Orthophosphate (R03409, EC 3.6.1.11, 3.6.1.40). Catalysed by exopolyphosphatase / guanosine-5'-triphosphate,3'-diphosphate pyrophosphatase: amb2839, amb3778.
* Guanosine 3',5'-bis(diphosphate) <=> GDP. Guanosine 3',5'-bis(diphosphate) + H2O <=> GDP + Diphosphate (R00336, EC 3.1.7.2). Catalysed by GTP diphosphokinase / guanosine-3',5'-bis(diphosphate) 3'-diphosphatase: amb1697, amb2253.
* GDP <=> GTP. GTP + Pyruvate <=> GDP + Phosphoenolpyruvate (R00430, EC 2.7.1.40). Catalysed by pyruvate kinase: amb1555, amb3174.
* GTP <=> 3',5'-Cyclic GMP. GTP <=> 3',5'-Cyclic GMP + Diphosphate (R00434, EC 4.6.1.1). Catalysed by adenylate cyclase: amb1226, amb2235, amb3039, amb3040, amb3618, amb4060.
* Guanine <=> GMP. GMP + Diphosphate <=> Guanine + 5-Phospho-alpha-D-ribose 1-diphosphate (R01229, EC 2.4.2.22). Catalysed by xanthine phosphoribosyltransferase: amb4308.
* Xanthine <=> Xanthosine 5'-phosphate. Xanthosine 5'-phosphate + Diphosphate <=> Xanthine + 5-Phospho-alpha-D-ribose 1-diphosphate (R02142, EC 2.4.2.22). Catalysed by xanthine phosphoribosyltransferase: amb4308.
* Xanthosine 5'-phosphate <=> Xanthosine. Xanthosine 5'-phosphate + H2O <=> Xanthosine + Orthophosphate (R02719, EC 3.1.3.5). Catalysed by 5'/3'-nucleotidase: amb2520.
* dGTP <=> dGMP. dGTP + H2O <=> dGMP + Diphosphate (R01855, EC 3.6.1.-). Catalysed by XTP/dITP diphosphohydrolase: amb4499.
* Deoxyguanosine <=> dGMP. dGMP + H2O <=> Deoxyguanosine + Orthophosphate (R01968, EC 3.1.3.5, 3.1.3.89). Catalysed by 5'/3'-nucleotidase: amb2520; 5'-nucleotidase: amb2071.
* Dihydrofolate <=> Folate. Dihydrofolate + NAD+ <=> Folate + NADH + H+ (R02235, EC 1.5.1.3). Catalysed by dihydrofolate reductase: amb1326.
* Folate <=> Tetrahydrofolate. Tetrahydrofolate + 2 NAD+ <=> Folate + 2 NADH + 2 H+ (R00937, EC 1.5.1.3). Catalysed by dihydrofolate reductase: amb1326.
* Tetrahydrofolate <=> 10-Formyltetrahydrofolate. 10-Formyltetrahydrofolate + H2O <=> Formate + Tetrahydrofolate (R00944, EC 3.5.1.10). Catalysed by formyltetrahydrofolate deformylase: amb3572.
* Folinic acid <=> 5,10-Methenyltetrahydrofolate. ATP + Folinic acid + H+ <=> ADP + Orthophosphate + 5,10-Methenyltetrahydrofolate (R02301, EC 6.3.3.2). Catalysed by 5-formyltetrahydrofolate cyclo-ligase: amb3224.
* Tetrahydrofolate <=> 10-Formyltetrahydrofolate. L-Methionyl-tRNA + 10-Formyltetrahydrofolate <=> Tetrahydrofolate + N-Formylmethionyl-tRNA (R03940, EC 2.1.2.9). Catalysed by methionyl-tRNA formyltransferase: amb0242, amb3521.
* Tetrahydrofolate <=> 5,10-Methenyltetrahydrofolate. 5'-Phosphoribosylglycinamide + 5,10-Methenyltetrahydrofolate + H2O <=> 5'-Phosphoribosyl-N-formylglycinamide + Tetrahydrofolate (R04326, EC 2.1.2.2). Catalysed by phosphoribosylglycinamide formyltransferase 1: amb2847.
* Folate <=> Tetrahydrofolate. Tetrahydrofolate + 2 NADP+ <=> Folate + 2 NADPH + 2 H+ (R00940, EC 1.5.1.3). Catalysed by dihydrofolate reductase: amb1326.
* Dihydrofolate <=> Folate. Dihydrofolate + NADP+ <=> Folate + NADPH + H+ (R02236, EC 1.5.1.3). Catalysed by dihydrofolate reductase: amb1326.
* L-Methionine <=> Methanethiol. O-Acetyl-L-homoserine + Methanethiol <=> L-Methionine + Acetate (R00651, EC 2.5.1.49). Catalysed by O-acetylhomoserine (thiol)-lyase: amb2562.
* Thiosulfate <=> Sulfite. Thiosulfate + Cyanide ion <=> Sulfite + Thiocyanate (R01931, EC 2.8.1.1). Catalysed by thiosulfate/3-mercaptopyruvate sulfurtransferase: amb1299.
* Adenosine <=> Adenine. Adenosine + Orthophosphate <=> Adenine + alpha-D-Ribose 1-phosphate (R01561, EC 2.4.2.1). Catalysed by purine-nucleoside/S-methyl-5'-thioadenosine phosphorylase / adenosine deaminase: amb0593.
* AMP <=> Adenine. AMP + Diphosphate <=> Adenine + 5-Phospho-alpha-D-ribose 1-diphosphate (R00190, EC 2.4.2.7). Catalysed by adenine phosphoribosyltransferase: amb2849.
* ATP <=> AMP. ATP + H2O <=> AMP + Diphosphate (R00087, EC 3.6.1.9). Catalysed by nucleoside triphosphate diphosphatase: amb2392.
* ATP <=> 3',5'-Cyclic AMP. ATP <=> 3',5'-Cyclic AMP + Diphosphate (R00089, EC 4.6.1.1). Catalysed by adenylate cyclase: amb1226, amb2235, amb3039, amb3040, amb3618, amb4060.
* dATP <=> dADP. dATP + Pyruvate <=> dADP + Phosphoenolpyruvate (R01138, EC 2.7.1.40). Catalysed by pyruvate kinase: amb1555, amb3174.
* dADP <=> dAMP. ATP + dAMP <=> ADP + dADP (R01547, EC 2.7.4.3). Catalysed by adenylate kinase: amb3110.
* dAMP <=> Deoxyadenosine. dAMP + H2O <=> Deoxyadenosine + Orthophosphate (R02088, EC 3.1.3.5, 3.1.3.89). Catalysed by 5'/3'-nucleotidase: amb2520; 5'-nucleotidase: amb2071.
* Sulfite <=> Sulfate. Sulfite + Quinone + H2O <=> Sulfate + Hydroquinone (R11487, EC 1.8.5.6). Catalysed by sulfite dehydrogenase (quinone) subunit SoeA: amb3541; sulfite dehydrogenase (quinone) subunit SoeB: amb3542; sulfite dehydrogenase (quinone) subunit SoeC: amb3543.
* Cob(I)yrinate a,c diamide <=> Adenosyl cobyrinate a,c diamide. Cob(I)yrinate a,c diamide + ATP <=> Adenosyl cobyrinate a,c diamide + Triphosphate (R05220, EC 2.5.1.17). Catalysed by cob(I)alamin adenosyltransferase: amb3905; cob(I)alamin adenosyltransferase: amb4475.
* 1-(5'-Phosphoribosyl)-5-amino-4-imidazolecarboxamide <=> 5-Amino-4-imidazolecarboxyamide. 1-(5'-Phosphoribosyl)-5-amino-4-imidazolecarboxamide + Diphosphate <=> 5-Amino-4-imidazolecarboxyamide + 5-Phospho-alpha-D-ribose 1-diphosphate (R04378, EC 2.4.2.7). Catalysed by adenine phosphoribosyltransferase: amb2849.
* Dimethylallyl diphosphate <=> tRNA containing 6-isopentenyladenosine. Dimethylallyl diphosphate + tRNA adenine <=> Diphosphate + tRNA containing 6-isopentenyladenosine (R01122, EC 2.5.1.75). Catalysed by tRNA dimethylallyltransferase: amb3506.
* 3-Methyl-2-oxobutanoic acid <=> [Dihydrolipoyllysine-residue (2-methylpropanoyl)transferase] S-(2-methylpropanoyl)dihydrolipoyllysine. 3-Methyl-2-oxobutanoic acid + Enzyme N6-(lipoyl)lysine <=> [Dihydrolipoyllysine-residue (2-methylpropanoyl)transferase] S-(2-methylpropanoyl)dihydrolipoyllysine + CO2 (R01701, EC 1.2.4.4). Catalysed by 2-oxoisovalerate dehydrogenase E1 component: amb0073.
* 2-Oxobutanoate <=> 2-(alpha-Hydroxypropyl)thiamine diphosphate. 2-Oxobutanoate + Thiamin diphosphate <=> 2-(alpha-Hydroxypropyl)thiamine diphosphate + CO2 (R10996, EC 1.2.4.4). Catalysed by 2-oxoisovalerate dehydrogenase E1 component: amb0073.
* 2-(alpha-Hydroxypropyl)thiamine diphosphate <=> Enzyme N6-(S-propyldihydrolipoyl)lysine. 2-(alpha-Hydroxypropyl)thiamine diphosphate + Enzyme N6-(lipoyl)lysine <=> Enzyme N6-(S-propyldihydrolipoyl)lysine + Thiamin diphosphate (R10997, EC 1.2.4.4). Catalysed by 2-oxoisovalerate dehydrogenase E1 component: amb0073.
* (S)-3-Methyl-2-oxopentanoic acid <=> [Dihydrolipoyllysine-residue (2-methylpropanoyl)transferase] S-(2-methylbutanoyl)dihydrolipoyllysine. (S)-3-Methyl-2-oxopentanoic acid + Enzyme N6-(lipoyl)lysine <=> [Dihydrolipoyllysine-residue (2-methylpropanoyl)transferase] S-(2-methylbutanoyl)dihydrolipoyllysine + CO2 (R04225, EC 1.2.4.4). Catalysed by 2-oxoisovalerate dehydrogenase E1 component: amb0073.
* D-Fructose <=> D-Fructose 6-phosphate. ATP + D-Fructose <=> ADP + D-Fructose 6-phosphate (R00760, EC 2.7.1.4). Catalysed by fructokinase: amb2976.
* D-Fructose 1-phosphate <=> Glycerone phosphate. D-Fructose 1-phosphate <=> Glycerone phosphate + D-Glyceraldehyde (R02568, EC 4.1.2.13). Catalysed by fructose-bisphosphate aldolase, class II: amb1380.
* D-Mannose <=> D-Mannose 6-phosphate. Protein N(pi)-phospho-L-histidine + D-Mannose <=> Protein histidine + D-Mannose 6-phosphate (R02630, EC 2.7.1.191). Catalysed by mannose PTS system EIIA component: amb4395.
* beta-D-Glucose <=> beta-D-Glucose 6-phosphate. ATP + beta-D-Glucose <=> ADP + beta-D-Glucose 6-phosphate (R01600, EC 2.7.1.2). Catalysed by glucokinase: amb2112.
* CTP <=> CMP. CTP + H2O <=> CMP + Diphosphate (R00515, EC 3.6.1.9, 3.6.1.-). Catalysed by nucleoside triphosphate diphosphatase: amb2392; nucleoside triphosphate pyrophosphatase: amb3338, amb4548.
* CMP <=> Cytidine. CMP + H2O <=> Cytidine + Orthophosphate (R00511, EC 3.1.3.5). Catalysed by 5'/3'-nucleotidase: amb2520.
* CDP <=> CMP. ATP + CMP <=> ADP + CDP (R00512, EC 2.7.4.25). Catalysed by CMP/dCMP kinase: amb4262.
* dCTP <=> dUTP. dCTP + H2O <=> dUTP + Ammonia (R02325, EC 3.5.4.13). Catalysed by dCTP deaminase: amb1527.
* dUDP <=> dUMP. ATP + dUMP <=> ADP + dUDP (R02098, EC 2.7.4.9). Catalysed by dTMP kinase: amb2450.
* dUMP <=> dCMP. dCMP + H2O <=> dUMP + Ammonia (R01663, EC 3.5.4.12). Catalysed by dCMP deaminase: amb2697.
* L-Lysine <=> (3S)-3,6-Diaminohexanoate (R00461, EC 5.4.3.2). Catalysed by lysine 2,3-aminomutase: amb1284.
* L-Serine <=> L-Cysteine. L-Serine + Hydrogen sulfide <=> L-Cysteine + H2O (R00891, EC 4.2.1.22). Catalysed by cystathionine beta-synthase: amb1053, amb1847.
* L-Serine <=> 5,10-Methylenetetrahydromethanopterin. L-Serine + 5,6,7,8-Tetrahydromethanopterin <=> 5,10-Methylenetetrahydromethanopterin + Glycine + H2O (R09099, EC 2.1.2.1). Catalysed by glycine hydroxymethyltransferase: amb2339.
* N-Acetyl-D-glucosamine <=> N-Acetyl-alpha-D-glucosamine 1-phosphate. N-Acetyl-D-glucosamine + ATP <=> N-Acetyl-alpha-D-glucosamine 1-phosphate + ADP (R08968, EC 2.7.1.162, 2.7.1.-). Catalysed by N-acetylmuramate 1-kinase: amb4248.
* Chitobiose <=> N-Acetyl-D-glucosamine. Chitobiose + H2O <=> 2 N-Acetyl-D-glucosamine (R00022, EC 3.2.1.52). Catalysed by beta-N-acetylhexosaminidase: amb1842.
* Uroporphyrinogen I <=> Coproporphyrinogen I. Uroporphyrinogen I <=> Coproporphyrinogen I + 4 CO2 (R04972, EC 4.1.1.37). Catalysed by uroporphyrinogen decarboxylase: amb4550.
* Heme <=> Heme O. Heme + H2O + trans,trans-Farnesyl diphosphate <=> Heme O + Diphosphate (R07411, EC 2.5.1.141). Catalysed by heme o synthase: amb0740, amb2223.
* Heme O <=> Heme A. Heme O + H2O + 2 Acceptor <=> Heme A + 2 Reduced acceptor (R07412, EC 1.17.99.9). Catalysed by heme a synthase: amb2219.
* Hydroxyproline <=> L-1-Pyrroline-3-hydroxy-5-carboxylate. Hydroxyproline + NAD+ <=> L-1-Pyrroline-3-hydroxy-5-carboxylate + NADH + H+ (R03291, EC 1.5.1.2). Catalysed by pyrroline-5-carboxylate reductase: amb0545.
* Hydroxyproline <=> L-1-Pyrroline-3-hydroxy-5-carboxylate. Hydroxyproline + NADP+ <=> L-1-Pyrroline-3-hydroxy-5-carboxylate + NADPH + H+ (R03293, EC 1.5.1.2). Catalysed by pyrroline-5-carboxylate reductase: amb0545.
* alpha-D-Ribose 1-phosphate <=> D-Ribose 5-phosphate (R01057, EC 5.4.2.2). Catalysed by phosphoglucomutase: amb0574.
* UMP <=> UTP. UTP + H2O <=> UMP + Diphosphate (R00662, EC 3.6.1.9, 3.6.1.-). Catalysed by nucleoside triphosphate diphosphatase: amb2392; nucleoside triphosphate pyrophosphatase: amb3338, amb4548.
* UMP <=> Uridine. UMP + H2O <=> Uridine + Orthophosphate (R00963, EC 3.1.3.5). Catalysed by 5'/3'-nucleotidase: amb2520.
* Thiamin diphosphate <=> Thiamin triphosphate. Thiamin diphosphate + ADP <=> Thiamin triphosphate + AMP (R11319, EC 2.7.4.3). Catalysed by adenylate kinase: amb3110.
* Inositol 1-phosphate <=> myo-Inositol. Inositol 1-phosphate + H2O <=> myo-Inositol + Orthophosphate (R01185, EC 3.1.3.25). Catalysed by myo-inositol-1(or 4)-monophosphatase: amb1286.
* Menaquinone <=> Menaquinol. Menaquinone + H+ + NADH <=> Menaquinol + NAD+ (R02964, EC 1.6.5.2). Catalysed by NAD(P)H dehydrogenase (quinone): amb4017.
* 3,4-Dihydroxybenzoate <=> 4-Carboxy-2-hydroxymuconate semialdehyde. 3,4-Dihydroxybenzoate + Oxygen <=> 4-Carboxy-2-hydroxymuconate semialdehyde (R01632, EC 1.13.11.8). Catalysed by protocatechuate 4,5-dioxygenase, alpha chain: amb0257; protocatechuate 4,5-dioxygenase, beta chain: amb0258.
* 4-Hydroxybenzoate <=> 3,4-Dihydroxybenzoate. 4-Hydroxybenzoate + Oxygen + NADPH + H+ <=> 3,4-Dihydroxybenzoate + NADP+ + H2O (R01298, EC 1.14.13.2). Catalysed by p-hydroxybenzoate 3-monooxygenase: amb0259.
* 2-Polyprenyl-6-methoxyphenol <=> 2-Polyprenyl-6-methoxy-1,4-benzoquinone. 2-Polyprenyl-6-methoxyphenol + Oxygen <=> 2-Polyprenyl-6-methoxy-1,4-benzoquinone + H2O (R08773, EC 1.14.13.-). Catalysed by 2-octaprenyl-6-methoxyphenol hydroxylase: amb0012.
* 2-Polyprenyl-6-methoxy-1,4-benzoquinone <=> 2-Polyprenyl-3-methyl-6-methoxy-1,4-benzoquinone. 2-Polyprenyl-6-methoxy-1,4-benzoquinone + S-Adenosyl-L-methionine <=> 2-Polyprenyl-3-methyl-6-methoxy-1,4-benzoquinone + S-Adenosyl-L-homocysteine (R08774). Catalysed by demethylmenaquinone methyltransferase / 2-methoxy-6-polyprenyl-1,4-benzoquinol methylase: amb0631.
* 2-Polyprenyl-3-methyl-6-methoxy-1,4-benzoquinone <=> 2-Polyprenyl-3-methyl-5-hydroxy-6-methoxy-1,4-benzoquinone. 2-Polyprenyl-3-methyl-6-methoxy-1,4-benzoquinone + Reduced acceptor + Oxygen <=> 2-Polyprenyl-3-methyl-5-hydroxy-6-methoxy-1,4-benzoquinone + Acceptor + H2O (R08775, EC 1.14.13.-). Catalysed by 3-demethoxyubiquinol 3-hydroxylase: amb1532.
* meso-2,6-Diaminoheptanedioate <=> UDP-N-acetylmuramoyl-L-alanyl-gamma-D-glutamyl-meso-2,6-diaminopimelate. ATP + UDP-N-acetylmuramoyl-L-alanyl-D-glutamate + meso-2,6-Diaminoheptanedioate <=> ADP + Orthophosphate + UDP-N-acetylmuramoyl-L-alanyl-gamma-D-glutamyl-meso-2,6-diaminopimelate (R02788, EC 6.3.2.13). Catalysed by UDP-N-acetylmuramoyl-L-alanyl-D-glutamate--2,6-diaminopimelate ligase: amb3843.
* UDP-N-acetylmuramoyl-L-alanyl-gamma-D-glutamyl-meso-2,6-diaminopimelate <=> UDP-N-acetylmuramoyl-L-alanyl-D-glutamyl-6-carboxy-L-lysyl-D-alanyl-D-alanine. ATP + UDP-N-acetylmuramoyl-L-alanyl-gamma-D-glutamyl-meso-2,6-diaminopimelate + D-Alanyl-D-alanine <=> ADP + Orthophosphate + UDP-N-acetylmuramoyl-L-alanyl-D-glutamyl-6-carboxy-L-lysyl-D-alanyl-D-alanine (R04617, EC 6.3.2.10). Catalysed by UDP-N-acetylmuramoyl-tripeptide--D-alanyl-D-alanine ligase: amb3844.
* UDP-N-acetylmuramoyl-L-alanyl-D-glutamyl-6-carboxy-L-lysyl-D-alanyl-D-alanine <=> Undecaprenyl-diphospho-N-acetylmuramoyl-L-alanyl-D-glutamyl-meso-2,6-diaminopimeloyl-D-alanyl-D-alanine. UDP-N-acetylmuramoyl-L-alanyl-D-glutamyl-6-carboxy-L-lysyl-D-alanyl-D-alanine + di-trans,poly-cis-Undecaprenyl phosphate <=> UMP + Undecaprenyl-diphospho-N-acetylmuramoyl-L-alanyl-D-glutamyl-meso-2,6-diaminopimeloyl-D-alanyl-D-alanine (R05630, EC 2.7.8.13). Catalysed by phospho-N-acetylmuramoyl-pentapeptide-transferase: amb3845.
* Undecaprenyl-diphospho-N-acetylmuramoyl-L-alanyl-D-glutamyl-meso-2,6-diaminopimeloyl-D-alanyl-D-alanine <=> Undecaprenyl-diphospho-N-acetylmuramoyl-(N-acetylglucosamine)-L-alanyl-D-glutamyl-meso-2,6-diaminopimeloyl-D-alanyl-D-alanine. Undecaprenyl-diphospho-N-acetylmuramoyl-L-alanyl-D-glutamyl-meso-2,6-diaminopimeloyl-D-alanyl-D-alanine + UDP-N-acetyl-alpha-D-glucosamine <=> Undecaprenyl-diphospho-N-acetylmuramoyl-(N-acetylglucosamine)-L-alanyl-D-glutamyl-meso-2,6-diaminopimeloyl-D-alanyl-D-alanine + UDP (R05032, EC 2.4.1.227). Catalysed by UDP-N-acetylglucosamine--N-acetylmuramyl-(pentapeptide) pyrophosphoryl-undecaprenol N-acetylglucosamine transferase: amb3848.
* UDP-glucose <=> D-Glucose 1-phosphate. UDP-glucose + H2O <=> UMP + D-Glucose 1-phosphate (R00287, EC 3.6.1.9). Catalysed by nucleoside triphosphate diphosphatase: amb2392.
* Cellobiose <=> D-Glucose. Cellobiose + H2O <=> 2 D-Glucose (R00306, EC 3.2.1.21). Catalysed by beta-glucosidase: amb0219, amb2230.
* Cellodextrin <=> Cellobiose. Cellodextrin + (n-2) H2O <=> (n-2) D-Glucose + Cellobiose (R02887, EC 3.2.1.21). Catalysed by beta-glucosidase: amb0219, amb2230.
* beta-D-Glucoside <=> D-Glucose. beta-D-Glucoside + H2O <=> D-Glucose + ROH (R03527, EC 3.2.1.21). Catalysed by beta-glucosidase: amb0219, amb2230.
* D-Glucuronolactone <=> D-Glucarate. D-Glucuronolactone + NAD+ + 2 H2O <=> D-Glucarate + NADH + H+ (R02957, EC 1.2.1.3). Catalysed by aldehyde dehydrogenase (NAD+): amb2593, amb3595.
* O-Succinyl-L-homoserine <=> L-Homocysteine. O-Succinyl-L-homoserine + Hydrogen sulfide <=> L-Homocysteine + Succinate (R01288, EC 2.5.1.-). Catalysed by O-succinylhomoserine sulfhydrylase: amb4225.
* Indole-3-acetaldehyde <=> Indole-3-acetate. Indole-3-acetaldehyde + NAD+ + H2O <=> Indole-3-acetate + NADH + H+ (R02678, EC 1.2.1.3). Catalysed by aldehyde dehydrogenase (NAD+): amb2593, amb3595.
* (Indol-3-yl)acetamide <=> Indole-3-acetate. (Indol-3-yl)acetamide + H2O <=> Indole-3-acetate + Ammonia (R03096, EC 3.5.1.4). Catalysed by amidase: amb1668.
* Phenylacetyl-CoA <=> Phenylglyoxylyl-CoA. Phenylacetyl-CoA + H2O + 2 Quinone <=> Phenylglyoxylyl-CoA + 2 Hydroquinone (R07222, EC 1.17.5.1). Catalysed by phenylacetyl-CoA:acceptor oxidoreductase: amb1241, amb2015; phenylacetyl-CoA:acceptor oxidoreductase 27-kDa subunit: amb1242; phenylacetyl-CoA:acceptor oxidoreductase 26-kDa subunit: amb1243.
* Phenylglyoxylyl-CoA <=> alpha-Oxo-benzeneacetic acid. Phenylglyoxylyl-CoA + H2O <=> alpha-Oxo-benzeneacetic acid + CoA (R07294, EC 3.1.2.25). Catalysed by phenylacetyl-CoA:acceptor oxidoreductase: amb1241, amb2015; phenylacetyl-CoA:acceptor oxidoreductase 27-kDa subunit: amb1242; phenylacetyl-CoA:acceptor oxidoreductase 26-kDa subunit: amb1243.
* alpha-Oxo-benzeneacetic acid <=> Benzoyl-CoA. alpha-Oxo-benzeneacetic acid + CoA + NAD+ <=> Benzoyl-CoA + CO2 + NADH + H+ (R02450, EC 1.2.1.58). Catalysed by phenylglyoxylate dehydrogenase alpha subunit: amb1678; phenylglyoxylate dehydrogenase beta subunit: amb1680; phenylglyoxylate dehydrogenase gamma subunit: amb1676; phenylglyoxylate dehydrogenase delta subunit: amb1677; phenylglyoxylate dehydrogenase epsilon subunit: amb1679.
* Benzoyl-CoA <=> Benzoate. ATP + Benzoate + CoA <=> AMP + Diphosphate + Benzoyl-CoA (R01422, EC 6.2.1.25). Catalysed by 4-hydroxybenzoate-CoA ligase: amb2869.
* Benzoyl-CoA <=> 4-Hydroxybenzoyl-CoA. 4-Hydroxybenzoyl-CoA + Reduced ferredoxin <=> Benzoyl-CoA + Oxidized ferredoxin + H2O (R05316, EC 1.1.7.1). Catalysed by 4-hydroxybenzoyl-CoA reductase subunit gamma: amb2019; 4-hydroxybenzoyl-CoA reductase subunit alpha: amb2020; 4-hydroxybenzoyl-CoA reductase subunit beta: amb2021.
* 4-Hydroxybenzoyl-CoA <=> 4-Hydroxybenzoate. ATP + 4-Hydroxybenzoate + CoA <=> AMP + Diphosphate + 4-Hydroxybenzoyl-CoA (R01300, EC 6.2.1.27). Catalysed by 4-hydroxybenzoate-CoA ligase: amb2869; 3-hydroxybenzoate/4-hydroxybenzoate---CoA ligase: amb1551.
* 4-Hydroxybenzoyl-CoA <=> 4-Hydroxybenzoate. 4-Hydroxybenzoyl-CoA + H2O <=> 4-Hydroxybenzoate + CoA (R01301, EC 3.1.2.23). Catalysed by 4-hydroxybenzoyl-CoA thioesterase: amb0177.
* Phenylacetyl-CoA <=> Phenylacetic acid. Phenylacetyl-CoA + H2O <=> Phenylacetic acid + CoA (R09840, EC 3.1.2.-). Catalysed by acyl-CoA thioesterase: amb2753.
* Nicotinate D-ribonucleotide <=> Deamino-NAD+. Deamino-NAD+ + H2O <=> AMP + Nicotinate D-ribonucleotide (R03004, EC 3.6.1.22, 3.6.1.9). Catalysed by NAD+ diphosphatase: amb2693; nucleoside triphosphate diphosphatase: amb2392.
* Nicotinate D-ribonucleotide <=> Nicotinate D-ribonucleoside. Nicotinate D-ribonucleotide + H2O <=> Nicotinate D-ribonucleoside + Orthophosphate (R03346, EC 3.1.3.5). Catalysed by 5'/3'-nucleotidase: amb2520.
* NAD+ <=> NADP+. ATP + NAD+ <=> ADP + NADP+ (R00104, EC 2.7.1.23). Catalysed by NAD+ kinase: amb0162.
* NAD+ <=> Nicotinamide. NAD+ + Histone N6-acetyl-L-lysine + H2O <=> Nicotinamide + Histone-L-lysine + O-Acetyl-ADP-ribose + H+ (R10633, EC 2.3.1.286). Catalysed by NAD-dependent protein deacetylase/lipoamidase: amb0867.
* NAD+ <=> Nicotinamide. NAD+ + Protein N6-acetyl-L-lysine + H2O <=> Nicotinamide + Protein lysine + O-Acetyl-ADP-ribose + H+ (R10634, EC 2.3.1.286). Catalysed by NAD-dependent protein deacetylase/lipoamidase: amb0867.
* NAD+ <=> NADP+. NADPH + NAD+ + H+ <=> NADP+ + NADH + H+ (R13176, EC 7.1.1.1). Catalysed by proton-translocating NAD(P)+ transhydrogenase subunit alpha: amb2824; proton-translocating NAD(P)+ transhydrogenase subunit beta: amb2823.
* dGDP <=> dGTP. dGTP + Pyruvate <=> dGDP + Phosphoenolpyruvate (R01858, EC 2.7.1.40). Catalysed by pyruvate kinase: amb1555, amb3174.
* dGDP <=> dGMP. ATP + dGMP <=> ADP + dGDP (R02090, EC 2.7.4.8). Catalysed by guanylate kinase: amb0748.
* dCDP <=> dCMP. ATP + dCMP <=> ADP + dCDP (R01665, EC 2.7.4.25). Catalysed by CMP/dCMP kinase: amb4262.
* Links Enzyme N6-(lipoyl)lysine + 4-Methyl-2-oxopentanoate and [Dihydrolipoyllysine-residue (2-methylpropanoyl)transferase] S-(3-methylbutanoyl)dihydrolipoyllysine. 4-Methyl-2-oxopentanoate + Enzyme N6-(lipoyl)lysine <=> [Dihydrolipoyllysine-residue (2-methylpropanoyl)transferase] S-(3-methylbutanoyl)dihydrolipoyllysine + CO2 (R01702, EC 1.2.4.4). Catalysed by 2-oxoisovalerate dehydrogenase E1 component: amb0073.
* L-Alanine <=> Pyruvate. L-Alanine + NAD+ + H2O <=> Pyruvate + Ammonia + NADH + H+ (R00396, EC 1.4.1.1). Catalysed by alanine dehydrogenase: amb4487.
* L-Alanine <=> D-Alanine (R00401, EC 5.1.1.1). Catalysed by alanine racemase: amb2095.
* Formate <=> CO2. Formate + NAD+ <=> H+ + CO2 + NADH (R00519, EC 1.17.1.9). Catalysed by formate dehydrogenase major subunit: amb0170, amb2671; formate dehydrogenase iron-sulfur subunit: amb2672; formate dehydrogenase subunit gamma: amb2674; formate dehydrogenase beta subunit: amb0169.
* Links Coenzyme M + 5-Methyl-H4SPT and 2-(Methylthio)ethanesulfonate + Tetrahydrosarcinapterin. 5-Methyl-H4SPT + Coenzyme M + 2 Sodium cation(side 1) <=> Tetrahydrosarcinapterin + 2-(Methylthio)ethanesulfonate + 2 Sodium cation(side 2) (R12291, EC 7.2.1.4). Catalysed by tetrahydromethanopterin S-methyltransferase subunit A: amb1203.
* 4-Guanidinobutanamide <=> 4-Guanidinobutanoate. 4-Guanidinobutanamide + H2O <=> 4-Guanidinobutanoate + Ammonia (R03180, EC 3.5.1.4). Catalysed by amidase: amb1668.
* Indole <=> L-Tryptophan. L-Serine + Indole <=> L-Tryptophan + H2O (R00674, EC 4.2.1.20). Catalysed by tryptophan synthase alpha chain: amb4011; tryptophan synthase beta chain: amb4010; tryptophan synthase beta chain: amb1787.
* Pyridoxal phosphate <=> Pyridoxamine phosphate. Pyridoxamine phosphate + H2O + Oxygen <=> Pyridoxal phosphate + Ammonia + Hydrogen peroxide (R00277, EC 1.4.3.5). Catalysed by pyridoxamine 5'-phosphate oxidase: amb0886.
* Pyridoxamine phosphate <=> Pyridoxamine. ATP + Pyridoxamine <=> ADP + Pyridoxamine phosphate (R02493, EC 2.7.1.35). Catalysed by pyridoxine kinase: amb3949.
* O-Phospho-L-serine <=> L-Cysteine. O-Phospho-L-serine + Hydrogen sulfide <=> L-Cysteine + Orthophosphate (R07274, EC 2.5.1.47). Catalysed by cysteine synthase: amb0199, amb1300.
* dTTP <=> dTMP. dTTP + H2O <=> dTMP + Diphosphate (R11323, EC 3.6.1.9, 3.6.1.-). Catalysed by nucleoside triphosphate diphosphatase: amb2392; nucleoside triphosphate pyrophosphatase: amb3338, amb4548.
* Thymidine <=> dTMP. dTMP + H2O <=> Thymidine + Orthophosphate (R01569, EC 3.1.3.5, 3.1.3.89). Catalysed by 5'/3'-nucleotidase: amb2520; 5'-nucleotidase: amb2071.
* 7,8-Diaminononanoate <=> 8-Amino-7-(carboxyamino)nonanoate. 7,8-Diaminononanoate + CO2 <=> 8-Amino-7-(carboxyamino)nonanoate (R12933, EC 6.3.3.3). Catalysed by dethiobiotin synthetase: amb2762.
* 3-Hydroxypimeloyl-CoA <=> 3-Oxopimeloyl-CoA. 3-Hydroxypimeloyl-CoA + NAD+ <=> 3-Oxopimeloyl-CoA + NADH + H+ (R05305, EC 1.1.1.35). Catalysed by 3-hydroxyacyl-CoA dehydrogenase: amb2990.
* Biotin <=> Biotinyl-5'-AMP. ATP + Biotin <=> Diphosphate + Biotinyl-5'-AMP (R01074, EC 6.3.4.15). Catalysed by BirA family transcriptional regulator, biotin operon repressor / biotin---[acetyl-CoA-carboxylase] ligase: amb2773.
* Biotinyl-5'-AMP <=> Holo-[carboxylase]. Biotinyl-5'-AMP + Apo-[carboxylase] <=> AMP + Holo-[carboxylase] (R05145, EC 6.3.4.15). Catalysed by BirA family transcriptional regulator, biotin operon repressor / biotin---[acetyl-CoA-carboxylase] ligase: amb2773.
* HCO3- <=> CO2. HCO3- + H+ <=> CO2 + H2O (R10092, EC 4.2.1.1). Catalysed by carbonic anhydrase: amb4241; carbonic anhydrase: amb0581.
* Maltose <=> D-Glucose. Amylose + n D-Glucose <=> n Maltose (R05196, EC 2.4.1.25). Catalysed by 4-alpha-glucanotransferase: amb3063.
* 4a-Hydroxytetrahydrobiopterin <=> Dihydrobiopterin. 4a-Hydroxytetrahydrobiopterin <=> Dihydrobiopterin + H2O (R04734, EC 4.2.1.96). Catalysed by 4a-hydroxytetrahydrobiopterin dehydratase: amb0563.
